A KEGG organism pathway
Organism: Streptococcus pluranimalium (Prokaryotes > Bacteria > Bacilli > Streptococcus)
Projected from a reference pathway through KEGG orthologs, so not all of it need apply to this organism.

Reactions
2-Hydroxymuconate <=> gamma-Oxalocrotonate (R03966, EC 5.3.2.6). Catalysed by 4-oxalocrotonate tautomerase: C0J00_05245.
Acetaldehyde => Acetyl-CoA. Acetaldehyde + CoA + NAD+ <=> Acetyl-CoA + NADH + H+ (R00228, EC 1.2.1.10). Catalysed by acetaldehyde dehydrogenase / alcohol dehydrogenase: C0J00_00460.
2-Hydroxy-5-methyl-cis,cis-muconate <=> 2-Oxo-5-methyl-cis-muconate (R05389, EC 5.3.2.6). Catalysed by 4-oxalocrotonate tautomerase: C0J00_05245.
1-Hydroxymethylnaphthalene => 1-Naphthaldehyde. 1-Hydroxymethylnaphthalene + NAD+ <=> 1-Naphthaldehyde + NADH + H+ (R06917, EC 1.1.1.1). Catalysed by acetaldehyde dehydrogenase / alcohol dehydrogenase: C0J00_00460.
(2-Naphthyl)methanol => 2-Naphthaldehyde. (2-Naphthyl)methanol + NAD+ <=> 2-Naphthaldehyde + NADH + H+ (R06927, EC 1.1.1.1). Catalysed by acetaldehyde dehydrogenase / alcohol dehydrogenase: C0J00_00460.

Name of this pathway: Degradation of aromatic compounds - Streptococcus pluranimalium
KEGG pathway splr01220
Class: Pathway map

Microorganisms are known to be capable of degrading diverse chemical substances including man-made chemicals in the environment that are mostly aromatic compounds. This diagram illustrates combination patterns of reaction modules for biodegradation of aromatic compounds, consisting of three main types of ring dihydroxylation modules, followed by meta- or ortho-cleavage modules, together with an optional preprocessing module for converting methyl group to carboxyl group on the aromatic ring.
